Cardiolipin Biosynthesis CL(18:2(9Z,12Z)/20:4(5Z,8Z,11Z,14Z)/16:0/16:1(9Z)) (PW341226)

Organism: Mus musculus
Category: Metabolic
Propagated by homology from PW251669

Summary
Cardiolipin (CL) is an important component of the inner mitochondrial membrane where it constitutes about 20% of the total lipid composition. It is essential for the optimal function of numerous enzymes that are involved in mitochondrial energy metabolism (Wikipedia). Cardiolipin biosynthesis occurs mainly in the mitochondria, but there also exists an alternative synthesis route for CDP-diacylglycerol that takes place in the endoplasmic reticulum. This second route may supplement this pathway. All membrane-localized enzymes are coloured dark green in the image. First, dihydroxyacetone phosphate (or glycerone phosphate) from glycolysis is used by the cytosolic enzyme glycerol-3-phosphate dehydrogenase [NAD(+)] to synthesize sn-glycerol 3-phosphate. Second, the mitochondrial outer membrane enzyme glycerol-3-phosphate acyltransferase esterifies an acyl-group to the sn-1 position of sn-glycerol 3-phosphate to form 1-acyl-sn-glycerol 3-phosphate (lysophosphatidic acid or LPA). Third, the enzyme 1-acyl-sn-glycerol-3-phosphate acyltransferase converts LPA into phosphatidic acid (PA or 1,2-diacyl-sn-glycerol 3-phosphate) by esterifying an acyl-group to the sn-2 position of the glycerol backbone. PA is then transferred to the inner mitochondrial membrane to continue cardiolipin synthesis. Fourth, magnesium-dependent phosphatidate cytidylyltransferase catalyzes the conversion of PA into CDP-diacylglycerol. Fifth, CDP-diacylglycerol--glycerol-3-phosphate 3-phosphatidyltransferase synthesizes phosphatidylglycerophosphate (PGP). Sixth, phosphatidylglycerophosphatase and protein-tyrosine phosphatase dephosphorylates PGP to form phosphatidylglycerol (PG). Last, cardiolipin synthase catalyzes the synthesis of cardiolipin by transferring a phosphatidyl group from a second CDP-diacylglycerol to PG. It requires a divalent metal cation cofactor.

Reactions among these elements
1. Dihydroxyacetone phosphate + NADH => Glycerol 3-phosphate + NAD; enzyme: Glycerol-3-phosphate dehydrogenase [NAD(+)], cytoplasmic (Gpd1)
2. Linoleoyl-CoA + Glycerol 3-phosphate => Coenzyme A + LysoPA(18:2(9Z,12Z)/0:0); enzyme: Glycerol-3-phosphate acyltransferase (Gpam), glycerol-3-phosphate acyltransferase
3. LysoPA(18:2(9Z,12Z)/0:0) + Arachidonyl-CoA => PA(18:2(9Z,12Z)/20:4(5Z,8Z,11Z,14Z)) + Coenzyme A; enzyme: 1-Acyl-sn-glycerol-3-phosphate acyltransferase epsilon (Agpat5)
4. Cytidine triphosphate + PA(18:2(9Z,12Z)/20:4(5Z,8Z,11Z,14Z)) => Pyrophosphate + CDP-DG(18:2(9Z,12Z)/20:4(5Z,8Z,11Z,14Z)); enzyme: Phosphatidate cytidylyltransferase 2 (Cds2)
5. CDP-DG(18:2(9Z,12Z)/20:4(5Z,8Z,11Z,14Z)) + Glycerol 3-phosphate => PGP(18:2(9Z,12Z)/20:4(5Z,8Z,11Z,14Z)) + Cytidine monophosphate; enzyme: CDP-diacylglycerol--glycerol-3-phosphate 3-phosphatidyltransferase, mitochondrial (Pgs1)

Proteins
Glycerol-3-phosphate dehydrogenase [NAD(+)], cytoplasmic (Gpd1, P13707); Glycerol-3-phosphate dehydrogenase [NAD(+)], cytoplasmic (Gpd1, Q5DTS5); 1-Acyl-sn-glycerol-3-phosphate acyltransferase epsilon (Agpat5, Q9D1E8); 1-acyl-sn-glycerol-3-phosphate acyltransferase epsilon (Agpat5, Q8CGN6); Phosphatidate cytidylyltransferase 2 (Cds2, Q99L43); Phosphatidate cytidylyltransferase 2 (Cds2, Q6NSU1); CDP-diacylglycerol--glycerol-3-phosphate 3-phosphatidyltransferase, mitochondrial (Pgs1, Q8BHF7); CDP-diacylglycerol--glycerol-3-phosphate 3-phosphatidyltransferase, mitochondrial (Pgs1, Q8R4R7); Phosphatidylglycerophosphatase and protein-tyrosine phosphatase 1 (Ptpmt1, Q66GT5); Phosphatidylglycerophosphatase and protein-tyrosine phosphatase 1 (Ptpmt1, Q9D622); Glycerol-3-phosphate acyltransferase; Cardiolipin synthase

Genes in the diagram
Gpam, Crls1

Metabolites
Arachidonyl-CoA; CDP-DG(16:0/16:1(9Z)); CDP-DG(18:2(9Z,12Z)/20:4(5Z,8Z,11Z,14Z)); Coenzyme A; Cytidine monophosphate; Cytidine triphosphate; Dihydroxyacetone phosphate; Glycerol 3-phosphate; Hydrogen Ion; Linoleoyl-CoA; LysoPA(18:2(9Z,12Z)/0:0); NAD; NADH; PA(18:2(9Z,12Z)/20:4(5Z,8Z,11Z,14Z)); PG(16:0/16:0); PGP(18:2(9Z,12Z)/20:4(5Z,8Z,11Z,14Z)); Phosphate; Pyrophosphate; Water